Pathway: Sulfur metabolism - Riemerella anatipestifer RA-CH-2
KEGG pathway rae00920
Organism: Riemerella anatipestifer RA-CH-2 (Prokaryotes > Bacteria > Bacteroidota > Riemerella)
Derived from the reference map by orthology, which does not show that the pathway is active here.
Class: Metabolism > Energy metabolism

Sulfur is an essential element for life and the metabolism of organic sulfur compounds plays an important role in the global sulfur cycle. Sulfur occurs in various oxidation states ranging from +6 in sulfate to -2 in sulfide (H2S). Sulfate reduction can occur in both an energy consuming assimilatory pathway and an energy producing dissimilatory pathway. The assimilatory pathway, which is found in a wide range of organisms, produces reduced sulfur compounds for the biosynthesis of S-containing amino acids and does not lead to direct excretion of sulfide. In the dissimilatory pathway, which is restricted to obligatory anaerobic bacterial and archaeal lineages, sulfate (or sulfur) is the terminal electron acceptor of the respiratory chain producing large quantities of inorganic sulfide. Both pathways start from the activation of sulfate by reaction with ATP to form adenylyl sulfate (APS). In the assimilatory pathway APS is converted to 3'-phosphoadenylyl sulfate (PAPS) and then reduced to sulfite, and sulfite is further reduced to sulfide by the assimilatory sulfite reductase. In the dissimilatory pathway APS is directly reduced to sulfite, and sulfite is further reduced to sulfide by the dissimilatory sulfite reductase. The capacity for oxidation of sulfur is quite widespread among bacteria and archaea, comprising phototrophs and chemolithoautotrophs. The SOX (sulfur-oxidation) system is a well-known sulfur oxidation pathway and is found in both photosynthetic and non-photosynthetic sulfur-oxidizing bacteria. Green sulfur bacteria and purple sulfur bacteria carry out anoxygenic photosynthesis with reduced sulfur compounds such as sulfide and elemental sulfur, as well as thiosulfate (in some species with the SOX system), as the electron donor for photoautotrophic growth. In some chemolithoautotrophic sulfur oxidizers (such as Thiobacillus denitrificans), it has been suggested that dissimilatory sulfur reduction enzymes operate in the reverse direction, forming a sulfur oxidation pathway from sulfite to APS and then to sulfate.

Cysteine biosynthesis, serine => cysteine (module M00021, complete in this genome):
Step 1: L-Serine => O-Acetyl-L-serine. L-Serine + Acetyl-CoA <=> O-Acetyl-L-serine + CoA (R00586, EC 2.3.1.30). Catalysed by serine O-acetyltransferase: G148_0762, G148_1959.
Step 2: O-Acetyl-L-serine + Hydrogen sulfide => L-Cysteine. O-Acetyl-L-serine + Hydrogen sulfide <=> L-Cysteine + Acetate (R00897, EC 2.5.1.47). Catalysed by cysteine synthase: G148_1958.

Further reactions:
  Sulfite <=> Hydrogen sulfide. Hydrogen sulfide + 3 NADP+ + 3 H2O <=> Sulfite + 3 NADPH + 3 H+ (R00858, EC 1.8.1.2). Catalysed by sulfite reductase (NADPH) flavoprotein alpha-component: G148_1902.
  3'-Phosphoadenylyl sulfate => Adenylyl sulfate. 3'-Phosphoadenylyl sulfate + H2O <=> Adenylyl sulfate + Orthophosphate (R00508, EC 3.1.3.7). Catalysed by bifunctional oligoribonuclease and PAP phosphatase NrnA: G148_0605.
  O-Succinyl-L-homoserine + Hydrogen sulfide => Succinate + L-Homocysteine. O-Succinyl-L-homoserine + Hydrogen sulfide <=> L-Homocysteine + Succinate (R01288, EC 2.5.1.-). Catalysed by O-succinylhomoserine sulfhydrylase: G148_2013.
  Thiosulfate => Sulfite. Thiosulfate + Cyanide ion <=> Sulfite + Thiocyanate (R01931, EC 2.8.1.1). Catalysed by thiosulfate sulfurtransferase: G148_0290, G148_0292, G148_2001.
  L-Homoserine => O-Succinyl-L-homoserine. Succinyl-CoA + L-Homoserine <=> CoA + O-Succinyl-L-homoserine (R01777, EC 2.3.1.46). Catalysed by homoserine O-acetyltransferase/O-succinyltransferase: G148_2011.

Compounds on the reference map, across all species:
Acetate; Succinate; 3'-Phosphoadenylyl sulfate; Adenosine 3',5'-bisphosphate; Sulfate; L-Serine; L-Methionine; Acetaldehyde; Sulfur; Sulfite; L-Cysteine; L-Homocysteine; Propanoate; Adenylyl sulfate; Taurine; L-Homoserine; Hydrogen sulfide; Thiosulfate; Methanethiol; Acrylic acid; Dimethyl sulfide; Propenoyl-CoA; O-Acetyl-L-serine; 3-Hydroxypropanoate; O-Succinyl-L-homoserine; 4-Methylthio-2-oxobutanoic acid; Trithionate; Tetrathionate; S-Methyl-L-methionine; 2-(Methylthio)ethanesulfonate; S,S-Dimethyl-beta-propiothetin; 3-(Methylthio)propanoate; Dimethyl sulfone; Dimethyl sulfoxide; Methanesulfonic acid; Alkanesulfonate; S-Sulfanylglutathione; Polysulfide; 3-(Methylthio)propanoyl-CoA; 3-(Methylthio)acryloyl-CoA; (2R)-2-Hydroxy-4-(methylsulfanyl)butanoate; (2R)-4-(Dimethylsulfaniumyl)-2-hydroxybutanoate; Protein-trisulfide; 3-Aminopropyl(dimethyl)sulfanium; 3-Dimethylsulfoniopropionaldehyde

Modules complete in this genome:
  Cysteine biosynthesis, serine => cysteine (M00021)

Related pathways:
  Glycine, serine and threonine metabolism; Cysteine and methionine metabolism; Propanoate metabolism; Methane metabolism; Other carbon fixation pathways
